superpathway of branched chain amino acid biosynthesis in an organism or community that the file does not name
Subsystem of Model Exported from COBRA Toolbox (duartetorreserick/Genome-scale_metabolic_reconstruction), a genome-scale metabolic model of an organism or community that the file does not name. It holds 13 reactions and 16 genes.
The model file names no subsystems; reactions are grouped by the subsystem or pathway that their identifiers have in BiGG, VMH, KEGG or MetaCyc, so a group may be only a fragment of its pathway.

reaction | equation | compartment | EC | gene rule | PMID
2-Oxo-4-methyl-3-carboxypentanoate decarboxylation | H+ + (2S)-2-isopropyl-3-oxosuccinate -> CO2 + 4-methyl-2-oxopentanoate | cytosol | - | - | -
L-Leucine:2-oxoglutarate aminotransferase | L-leucine + 2-oxoglutarate <-> L-glutamate + 4-methyl-2-oxopentanoate | cytosol | 2.6.1.42, 2.6.1.6 | G_PHVUL.009G075100 [PHVUL.009G075100] or G_PHVUL.006G093911 [PHVUL.006G093911] or G_PHVUL.002G217500 [PHVUL.002G217500] or G_PHVUL.002G008700 [PHVUL.002G008700] or G_PHVUL.002G217400 [PHVUL.002G217400] or G_PHVUL.002G059200 [PHVUL.002G059200] | -
L-Isoleucine:2-oxoglutarate aminotransferase | 2-oxoglutarate + L-isoleucine <-> L-glutamate + (S)-3-methyl-2-oxopentanoate | cytosol | 2.6.1.42 | - | -
(S)-2-acetolactate pyruvate-lyase (carboxylating) | H+ + 2 pyruvate -> CO2 + (S)-2-acetolactate | cytosol | 2.2.1.6 | G_PHVUL.009G166100 [PHVUL.009G166100] or G_PHVUL.009G222201 [PHVUL.009G222201] or G_PHVUL.006G187400 [PHVUL.006G187400] or G_PHVUL.002G248000 [PHVUL.002G248000] | -
(R)-2,3-Dihydroxy-3-methylbutanoate:NADP+ oxidoreductase (isomerizing) | H+ + NADPH + (S)-2-acetolactate -> NADP+ + (2R)-2,3-dihydroxy-3-methylbutanoate | cytosol | 1.1.1.86 | G_PHVUL.005G095900 [PHVUL.005G095900] or G_PHVUL.011G134200 [PHVUL.011G134200] | -
(R)-2,3-Dihydroxy-3-methylbutanoate hydro-lyase | (2R)-2,3-dihydroxy-3-methylbutanoate -> H2O + 3-methyl-2-oxobutanoate | cytosol | 4.2.1.9 | G_PHVUL.006G152700 [PHVUL.006G152700] | -
RXN-15122 | L-threonine -> H+ + H2O + (2Z)-2-aminobut-2-enoate | cytosol | - | G_PHVUL.007G225400 [PHVUL.007G225400] | -
RXN-15121 | (2Z)-2-aminobut-2-enoate -> 2-iminobutanoate | cytosol | - | - | -
RXN-15123 | H+ + H2O + 2-iminobutanoate -> ammonium + 2-oxobutanoate | cytosol | 3.5.99.10 | - | -
2-aceto-2-hydroxybutanoate synthase | H+ + pyruvate + 2-oxobutanoate -> CO2 + (S)-2-aceto-2-hydroxybutanoate | cytosol | 2.2.1.6 | - | -
ketol-acid reductoisomerase (2-Acetolactate) | H+ + NADPH + (S)-2-aceto-2-hydroxybutanoate -> NADP+ + (R)-2,3-dihydroxy-3-methylpentanoate | cytosol | 1.1.1.86 | - | -
(R)-2,3-Dihydroxy-3-methylpentanoate hydro-lyase | (R)-2,3-dihydroxy-3-methylpentanoate -> H2O + (S)-3-methyl-2-oxopentanoate | cytosol | 4.2.1.9 | - | -
3-Isopropylmalate hydro-lyase | (2R,3S)-3-isopropylmalate <-> H2O + 2-isopropylmaleate | cytosol | - | G_PHVUL.010G153800 [PHVUL.010G153800] or G_PHVUL.007G232000 [PHVUL.007G232000] | -